Lipoic acid metabolism in an organism or community that the file does not name
Subsystem of 1496.3132.PATRIC.KEGGprot.bhi (csbl/cdifficile_diet_interactions), a genome-scale metabolic model of an organism or community that the file does not name. It holds 3 reactions and 4 genes.
The model file names no subsystems; reactions are grouped by the subsystem or pathway that their identifiers have in BiGG, VMH, KEGG or MetaCyc, so a group may be only a fragment of its pathway.
The model names genes by KEGG entries, such as cdf:CD630_07330. These are probably homologs, not this organism's own genes.

- ATP + (R)-Lipoic acid -> PPi + Lipoyl-AMP in the cytosol. ATP:lipoate adenylyltransferase (EC 2.7.7.63), encoded by cdf:CD630_07330 or cdc:CD196_0047 or cdc:CD196_1577.
- Lipoyl-AMP + Apoprotein <-> Protein N6-(lipoyl)lysine + AMP + 2 H+ in the cytosol. rxn07585 (EC 2.7.7.63), encoded by cdf:CD630_07330 or cdc:CD196_0047 or cdc:CD196_1577.
- Octanoyl-ACP + Apoprotein <-> Protein N6-(octanoyl)lysine + H+ + ACP in the cytosol. octanoyl-[acp]:protein N6-octanoyltransferase (EC 2.3.1.181), encoded by bdo:EL88_08185.

Genes: cdf:CD630_07330, cdc:CD196_0047, cdc:CD196_1577, bdo:EL88_08185